One subsystem of AGORA2 Salmonella enterica subsp enterica serovar Heidelberg str 41565, a genome-scale metabolic model of Salmonella enterica subsp enterica serovar Heidelberg str 41565, version 2.01: 12 reactions and 19 genes.

1. S-Alkyl-L-cysteine S-oxide alkyl-sulfenate-lyase
   S-Alkyl-L-cysteine S-oxide <-> 2-aminoacrylic acid + Alkyl sulfenate  (cytosol)
   Genes: WP_000130270.1 or SEEH1565_RS37800

2. Adenosine phosphosulfate reductase (Menaquinol), EC 1.8.4.8
   Menaquinol 8 + Phosphoadenosine phosphosulfate -> 2 H+ + Menaquinone 8 + adenosine 3,5-bismonophosphate(4-) + Sulfite  (cytosol)
   Genes: 1128963.3.4157_12.peg

3. 3-Phosphoadenylylsulfate:triglucosyl-1-O-alkyl-2-O-acylglycerol 6-sulfotransferase
   alpha-D-Glucosyl-1,6-alpha-D-glucosyl-1,6-alpha-D-glucosyl-1,3-1-O- alkyl-2-O-acylglycerol + Phosphoadenosine phosphosulfate <-> 6-Sulfo-alpha-D-glucosyl-1,6-alpha-D-glucosyl-1,6-alpha-D-glucosyl- 1,3-1-O-alkyl-2-O-acylglycerol + H+ + adenosine 3,5-bismonophosphate(4-)  (cytosol)
   Genes: WP_000460259.1 or WP_000899644.1

4. sulfite reductase (NADPH2), EC 1.8.1.2
   5 H+ + 3 NADPH + Sulfite -> 3 H2O + Hydrogen sulfide + 3 NADP+  (cytosol)
   Genes: 1128963.3.4158_14.peg or 1128963.3.4159_15.peg

5. Thiosulfate thiol sulfurtransferase
   2 Reduced glutathione + thiosulfate(2-) <-> Oxidized glutathione + Hydrogen sulfide + Sulfite  (cytosol)
   Genes: WP_000143859.1

6. Thiosulfate Sulfurtransferase, EC 2.8.1.1
   hydrogen cyanide + thiosulfate(2-) <-> H+ + Sulfite + thiocyanate  (cytosol)
   Genes: SEEH1565_RS26785

7. thiol-containing-reductant:hydroperoxide oxidoreductase
   2 Aryl thiol + Hydroperoxide <-> H2O + alcohol + Oxidized thiol-containing reductant (R-S-S-R)  (cytosol)
   Genes: WP_001068686.1 or WP_000152297.1

8. 2-mercaptoethanesulfonate,acetoacetate:NADP+ oxidoreductase
   Acetoacetate + Coenzyme M + NADP+ <-> CO2 + NADPH + 2-(2-Oxopropylthio)ethanesulfonate  (cytosol)
   Genes: WP_000537407.1

9. Sulfoacetaldehyde acetyltransferase, EC 2.3.3.15
   phosphate + Sulfoacetaldehyde -> Acetyl phosphate + H+ + Sulfite  (cytosol)
   Genes: WP_000132748.1 or SEEH1565_RS40815

10. Sulfate adenyltransferase, EC 2.7.7.4
   ATP + GTP + H2O + sulfate -> 5-adenylyl sulfate(2-) + GDP + phosphate + Diphosphate  (cytosol)
   Genes: SEEH1565_RS45450 and (SEEH1565_RS45455 or WP_000372384.1)

11. AMP,sulfite:thioredoxin-disulfide oxidoreductase(adenosine-5-phosphosulfate-forming), EC 1.8.4.10
   H2O + Phosphoadenosine phosphosulfate + Reduced thioredoxin -> AMP + 2 H+ + phosphate + Sulfite + Oxidized thioredoxin  (cytosol)
   Genes: unknown gene and SEEH1565_RS45510

12. Thioredoxin reductase (EC 1.8.1.9)
   H+ + NADPH + Oxidized thioredoxin <-> NADP+ + Reduced thioredoxin  (cytosol)
   Genes: SEEH1565_RS47535

Genes: WP_000130270.1, SEEH1565_RS37800, 1128963.3.4157_12.peg, WP_001068686.1, WP_000152297.1, WP_000537407.1, SEEH1565_RS45510, WP_000132748.1, SEEH1565_RS40815, SEEH1565_RS45450, SEEH1565_RS45455, WP_000372384.1, 1128963.3.4158_14.peg, 1128963.3.4159_15.peg, WP_000460259.1, WP_000899644.1, SEEH1565_RS26785, SEEH1565_RS47535, WP_000143859.1

Subsystem: Sulfur metabolism